Pentose and glucuronate interconversions in Actinobacillus pleuropneumoniae serovar 1 str 4074
Subsystem of AGORA2 Actinobacillus pleuropneumoniae serovar 1 str 4074, a genome-scale metabolic model of Actinobacillus pleuropneumoniae serovar 1 str 4074, version 2.01. It holds 15 reactions and 20 genes.

reaction | equation | compartment | EC | gene rule | PMID
arabinose-5-phosphate isomerase | D-ribulose 5-phosphate(2-) ⇌ D-Arabinose 5-phosphate | cytosol | 5.3.1.13 | APPSER1_RS02050 | -
L-arabinose isomerase | L-arabinose ⇌ L-Ribulose | cytosol | 5.3.1.4 | APPSER1_RS07515 | -
2-dehydro-3-deoxygluconokinase | 2-Dehydro-3-deoxy-D-gluconate + ATP → 2-Dehydro-3-deoxy-D-gluconate 6-phosphate + ADP + H+ | cytosol | 2.7.1.178, 2.7.1.45 | APPSER1_RS05515 | -
D ribose aldose ketose isomerase | D-ribose ⇌ D-ribulose | cytosol | - | APPSER1_RS04515 | -
L-Galactono-1,4-lactone:oxygen 3-oxidoreductase | L-Galactono-1,4-lactone + O2 ⇌ L-ascorbate + Hydrogen peroxide + H+ | cytosol | - | hemG [WP_005598945.1] | -
ATP:D-galacturonate 1-phosphotransferase | ATP + D-Galacturonate ⇌ ADP + D-Galacturonate 1-phosphate | cytosol | - | udk [WP_005597310.1] | -
lacaldehyde reductase (R-propane-1,2-diol forming) | H+ + (R)-lactaldehyde + NADH ⇌ (R)-propane-1,2-diol + NAD+ | cytosol | 1.1.1.77 | APPSER1_RS08970 or fucO [WP_005599152.1] | -
ATP:D-ribulose-5-phosphate 1-phosphotransferase | ATP + D-ribulose 5-phosphate(2-) ⇌ ADP + H+ + D-Ribulose 1,5-bisphosphate | cytosol | 2.7.1.19 | APPSER1_RS00300 | -
L-ribulose-5-phosphate 3-epimerase | L-Ribulose 5-phosphate ⇌ L-Xylulose 5-phosphate | cytosol | 5.1.3.22, 5.-.-.- | 228399.5.1951_38.peg | -
L-ribulose-phosphate 4-epimerase | L-Ribulose 5-phosphate ⇌ D-xylulose 5-phosphate(2-) | cytosol | 5.1.3.4 | APPSER1_RS09045 or araD [WP_005599183.1] | -
UDP-4-deoxy-4-formamido-L-arabinose:undecaprenyl-phosphate 4-deoxy-4-formamido-L-arabinosyltransferase | Uridine 5-diphospho-beta-(4-deoxy-4-formamido-L-arabinose) + Undecaprenyl phosphate ⇌ Undecaprenyl phosphate alpha-L-Ara4FN + UDP | cytosol | - | APPSER1_RS03435 | -
UDP galactose:undecaprenyl-phosphate galactose phosphotransferase | Undecaprenyl phosphate + UDP-D-galactose(2-) ⇌ alpha-D-Galactosyl-diphosphoundecaprenol + UMP | cytosol | - | APPSER1_RS07835 | -
xylose isomerase | aldehydo-D-xylose ⇌ D-xylulose | cytosol | 5.3.1.5 | (xylA [WP_005599638.1] or APPSER1_RS10100) or (pgi [WP_005598030.1] or APPSER1_RS06125) | -
3-Dehydro-L-gulonate:NAD+ 2-oxidoreductase | 3-dehydro-L-gulonate + NADP+ ⇌ (4R,5S)-4,5,6-trihydroxy-2,3-dioxohexanoate + H+ + NADPH | cytosol | 1.1.1.130 | (APPSER1_RS08400 or yiaK [WP_005598913.1]) or (yiaK [WP_005598913.1] or APPSER1_RS08400) | -
2,3 dioxo-L-gulonate reductase | (4R,5S)-4,5,6-trihydroxy-2,3-dioxohexanoate + H+ + NADH → 3-dehydro-L-gulonate + NAD+ | cytosol | 1.1.1.- | (APPSER1_RS08400 or yiaK [WP_005598913.1]) or (yiaK [WP_005598913.1] or APPSER1_RS08400) | -

Genes: APPSER1_RS08400, yiaK, APPSER1_RS02050, APPSER1_RS07515, APPSER1_RS05515, APPSER1_RS04515, hemG, udk, APPSER1_RS08970, fucO, APPSER1_RS00300, 228399.5.1951_38.peg, APPSER1_RS09045, araD, APPSER1_RS03435, APPSER1_RS07835, xylA, APPSER1_RS10100, pgi, APPSER1_RS06125